Pathway: Microbial metabolism in diverse environments - Kitasatospora cathayae
KEGG pathway kch01120
Organism: Kitasatospora cathayae (Prokaryotes > Bacteria > Actinomycetota > Kitasatospora)
Projected from a reference pathway through KEGG orthologs, so not all of it need apply to this organism.
Only part of this genome's gene assignments is listed here.
Class: Pathway map

Pentose phosphate pathway, oxidative phase, glucose-6P => ribulose-5P (module M00006, complete in this genome):
1) beta-D-Glucose 6-phosphate <=> D-Glucono-1,5-lactone 6-phosphate. beta-D-Glucose 6-phosphate + NADP+ <=> D-Glucono-1,5-lactone 6-phosphate + NADPH + H+ (R02736, EC 1.1.1.363, 1.1.1.49). Catalysed by glucose-6-phosphate 1-dehydrogenase: zwf (O1G21_12370). Alternatively: beta-D-Glucose 6-phosphate + NAD+ <=> D-Glucono-1,5-lactone 6-phosphate + NADH + H+ (R10907, EC 1.1.1.363). Catalysed by glucose-6-phosphate 1-dehydrogenase: zwf.
2) D-Glucono-1,5-lactone 6-phosphate <=> 6-Phospho-D-gluconate. D-Glucono-1,5-lactone 6-phosphate + H2O <=> 6-Phospho-D-gluconate (R02035, EC 3.1.1.31). Catalysed by 6-phosphogluconolactonase: pgl (O1G21_12380); 6-phosphogluconolactonase: O1G21_02255.
3) 6-Phospho-D-gluconate <=> D-Ribulose 5-phosphate. 6-Phospho-D-gluconate + NADP+ <=> D-Ribulose 5-phosphate + CO2 + NADPH + H+ (R01528, EC 1.1.1.44). Catalysed by 6-phosphogluconate dehydrogenase: gndA (O1G21_02975), gnd (O1G21_19750). Alternatively: 6-Phospho-D-gluconate + NAD+ <=> D-Ribulose 5-phosphate + CO2 + NADH + H+ (R10221, EC 1.1.1.343). Catalysed by 6-phosphogluconate dehydrogenase: gndA, gnd.

Assimilatory sulfate reduction, sulfate => H2S (module M00176, complete in this genome):
1) Sulfate <=> Adenylyl sulfate. ATP + Sulfate <=> Diphosphate + Adenylyl sulfate (R00529, EC 2.7.7.4). Catalysed by sulfate adenylyltransferase subunit 2: cysD (O1G21_28820).
2) Adenylyl sulfate <=> 3'-Phosphoadenylyl sulfate. ATP + Adenylyl sulfate <=> ADP + 3'-Phosphoadenylyl sulfate (R00509, EC 2.7.1.25). Catalysed by adenylylsulfate kinase: cysC (O1G21_28825).
3) 3'-Phosphoadenylyl sulfate <=> Sulfite. Reaction R02021.
4) Sulfite <=> Hydrogen sulfide. Reaction R00858 or R00859.

Pentose phosphate pathway (Pentose phosphate cycle) (module M00004, partly present):
1) beta-D-Glucose 6-phosphate <=> D-Glucono-1,5-lactone 6-phosphate. Reaction R02736 (zwf), as in step 1 of module M00006. Alternatively: Reaction R10907 (zwf), as in step 1 of module M00006.
2) D-Glucono-1,5-lactone 6-phosphate <=> 6-Phospho-D-gluconate. Reaction R02035 (pgl, O1G21_02255), as in step 2 of module M00006.
3) 6-Phospho-D-gluconate <=> D-Ribulose 5-phosphate. Reaction R01528 (gndA, gnd), as in step 3 of module M00006. Alternatively: Reaction R10221 (gndA, gnd), as in step 3 of module M00006.
4) D-Ribulose 5-phosphate <=> D-Xylulose 5-phosphate (R01529, EC 5.1.3.1). Catalysed by ribulose-phosphate 3-epimerase: rpe (O1G21_31665).
5) From the product of step 3: D-Ribulose 5-phosphate <=> D-Ribose 5-phosphate. Reaction R01056.
6) D-Ribose 5-phosphate + D-Xylulose 5-phosphate <=> Sedoheptulose 7-phosphate + D-Glyceraldehyde 3-phosphate. Reaction R01641.
7) Sedoheptulose 7-phosphate + D-Glyceraldehyde 3-phosphate <=> D-Erythrose 4-phosphate + D-Fructose 6-phosphate (R08575, EC 2.2.1.2). Catalysed by transaldolase: tal (O1G21_12365).
8) D-Erythrose 4-phosphate + D-Xylulose 5-phosphate <=> D-Fructose 6-phosphate + D-Glyceraldehyde 3-phosphate. Reaction R01067.
9) D-Fructose 6-phosphate <=> alpha-D-Glucose 6-phosphate. alpha-D-Glucose 6-phosphate <=> D-Fructose 6-phosphate (R13199, EC 5.3.1.9). Catalysed by glucose-6-phosphate isomerase: pgi (O1G21_24875).
10) alpha-D-Glucose 6-phosphate <=> beta-D-Glucose 6-phosphate (R02739, EC 5.3.1.9). Catalysed by glucose-6-phosphate isomerase: pgi.

C4-dicarboxylic acid cycle, NADP - malic enzyme type (module M00172, partly present):
1) Phosphoenolpyruvate <=> Oxaloacetate. Orthophosphate + Oxaloacetate <=> H2O + Phosphoenolpyruvate + CO2 (R00345, EC 4.1.1.31). Catalysed by phosphoenolpyruvate carboxylase: ppc (O1G21_16515).
2) Oxaloacetate <=> (S)-Malate. Reaction R00343.
3) (S)-Malate <=> Pyruvate + CO2. Reaction R00216.
4) Pyruvate <=> Phosphoenolpyruvate. ATP + Pyruvate + Orthophosphate <=> AMP + Phosphoenolpyruvate + Diphosphate (R00206, EC 2.7.9.1). Catalysed by pyruvate, orthophosphate dikinase: ppdK (O1G21_26140).

Dissimilatory nitrate reduction, nitrate => ammonia (module M00530, partly present):
1) Nitrate <=> Nitrite. Nitrite + Acceptor + H2O <=> Nitrate + Reduced acceptor (R00798, EC 1.7.99.-). Catalysed by assimilatory nitrate reductase electron transfer subunit: O1G21_32215.
2) Nitrite <=> Ammonia. Ammonia + 3 NAD+ + 2 H2O <=> Nitrite + 3 NADH + 3 H+ (R00787, EC 1.7.1.15). Catalysed by nitrite reductase (NADH) large subunit: nirB (O1G21_32220); nitrite reductase (NADH) small subunit: nirD (O1G21_32225).

Further reactions:
  3-Hydroxypropionyl-CoA <=> Propenoyl-CoA. 3-Hydroxypropionyl-CoA <=> Propenoyl-CoA + H2O (R03045, EC 4.2.1.17). Catalysed by enoyl-CoA hydratase: O1G21_09260.
  (S)-Methylmalonyl-CoA <=> (R)-Methylmalonyl-CoA. (R)-Methylmalonyl-CoA <=> (S)-Methylmalonyl-CoA (R02765, EC 5.1.99.1). Catalysed by methylmalonyl-CoA/ethylmalonyl-CoA epimerase: mce (O1G21_14610).
  Succinate <=> Fumarate. Quinone + Succinate <=> Hydroquinone + Fumarate (R02164, EC 1.3.5.1). Catalysed by succinate dehydrogenase flavoprotein subunit: O1G21_35195; succinate dehydrogenase membrane anchor subunit: sdhD (O1G21_23350).
  Crotonoyl-CoA <=> (S)-3-Hydroxybutanoyl-CoA. (S)-3-Hydroxybutanoyl-CoA <=> Crotonoyl-CoA + H2O (R03026, EC 4.2.1.17). Catalysed by enoyl-CoA hydratase: O1G21_09260.
  Acetaldehyde <=> Acetyl-CoA. Acetaldehyde + CoA + NAD+ <=> Acetyl-CoA + NADH + H+ (R00228, EC 1.2.1.10). Catalysed by acetaldehyde dehydrogenase / alcohol dehydrogenase: adhE (O1G21_10965).
  Pyruvate <=> Phosphoenolpyruvate. ATP + Pyruvate + H2O <=> AMP + Phosphoenolpyruvate + Orthophosphate (R00199, EC 2.7.9.2). Catalysed by pyruvate, water dikinase: ppsA (O1G21_02880).
  Succinate <=> Succinyl-CoA. ATP + Succinate + CoA <=> ADP + Orthophosphate + Succinyl-CoA (R00405, EC 6.2.1.5). Catalysed by succinyl-CoA synthetase alpha subunit: sucD (O1G21_23245); succinyl-CoA synthetase beta subunit: sucC (O1G21_23240).
  2-Oxoglutarate <=> Isocitrate. Isocitrate + NADP+ <=> 2-Oxoglutarate + CO2 + NADPH + H+ (R00267, EC 1.1.1.42). Catalysed by isocitrate dehydrogenase: O1G21_06585.
  Isocitrate <=> cis-Aconitate. Isocitrate <=> cis-Aconitate + H2O (R01900, EC 4.2.1.3). Catalysed by aconitate hydratase A / 2-methylisocitrate dehydratase: acnA (O1G21_25520).
  cis-Aconitate <=> Citrate. Citrate <=> cis-Aconitate + H2O (R01325, EC 4.2.1.3). Catalysed by aconitate hydratase A / 2-methylisocitrate dehydratase: acnA.
  (2S)-Ethylmalonyl-CoA <=> (2R)-Ethylmalonyl-CoA (R09979, EC 5.1.99.1). Catalysed by methylmalonyl-CoA/ethylmalonyl-CoA epimerase: mce.
  Oxaloacetate + Acetyl-CoA <=> Citrate. Citrate + CoA <=> Acetyl-CoA + H2O + Oxaloacetate (R00351, EC 2.3.3.1). Catalysed by citrate synthase: O1G21_03600.
  Isocitrate <=> Oxalosuccinate. Isocitrate + NADP+ <=> Oxalosuccinate + NADPH + H+ (R01899, EC 1.1.1.42). Catalysed by isocitrate dehydrogenase: O1G21_06585.
  Oxalosuccinate <=> 2-Oxoglutarate. Oxalosuccinate <=> 2-Oxoglutarate + CO2 (R00268, EC 1.1.1.42). Catalysed by isocitrate dehydrogenase: O1G21_06585.
  2-Oxoglutarate <=> L-Glutamate. L-Glutamate + NADP+ + H2O <=> 2-Oxoglutarate + Ammonia + NADPH + H+ (R00248, EC 1.4.1.13). Catalysed by glutamate synthase (NADPH) large chain: gltB (O1G21_28260).
  3-Phospho-D-glyceroyl phosphate <=> D-Glyceraldehyde 3-phosphate. D-Glyceraldehyde 3-phosphate + Orthophosphate + NAD+ <=> 3-Phospho-D-glyceroyl phosphate + NADH + H+ (R01061, EC 1.2.1.12). Catalysed by glyceraldehyde 3-phosphate dehydrogenase (phosphorylating): O1G21_09865.
  D-Glyceraldehyde 3-phosphate <=> Glycerone phosphate (R01015, EC 5.3.1.1). Catalysed by triosephosphate isomerase (TIM): tpiA (O1G21_12395).
  D-Fructose 1,6-bisphosphate <=> D-Fructose 6-phosphate. D-Fructose 1,6-bisphosphate + H2O <=> D-Fructose 6-phosphate + Orthophosphate (R00762, EC 3.1.3.11). Catalysed by fructose-1,6-bisphosphatase II: glpX (O1G21_16120).
  5-Aminopentanoate <=> 5-Oxopentanoate. 5-Aminopentanoate + 2-Oxoglutarate <=> 5-Oxopentanoate + L-Glutamate (R02274, EC 2.6.1.48). Catalysed by 4-aminobutyrate aminotransferase / (S)-3-amino-2-methylpropionate transaminase / 5-aminovalerate transaminase: gabT (O1G21_25120).
  (S)-2-Hydroxyglutarate <=> 2-Oxoglutarate. (S)-2-Hydroxyglutarate + Quinone <=> 2-Oxoglutarate + Hydroquinone (R12217, EC 1.1.5.13). Catalysed by (S)-2-hydroxyglutarate dehydrogenase: lhgO (O1G21_18130).
  Glutaryl-CoA <=> Crotonoyl-CoA. Glutaryl-CoA + Electron-transferring flavoprotein <=> Crotonoyl-CoA + Reduced electron-transferring flavoprotein + CO2 (R02488, EC 1.3.8.6). Catalysed by glutaryl-CoA dehydrogenase: O1G21_09160.
  2-Phospho-D-glycerate <=> Phosphoenolpyruvate. 2-Phospho-D-glycerate <=> Phosphoenolpyruvate + H2O (R00658, EC 4.2.1.11). Catalysed by enolase 1/2/3: eno (O1G21_16450).
  Phenylacetic acid <=> Phenylacetyl-CoA. ATP + Phenylacetic acid + CoA <=> AMP + Diphosphate + Phenylacetyl-CoA (R02539, EC 6.2.1.30). Catalysed by phenylacetate-CoA ligase: paaF (O1G21_34055).
  Phenylacetyl-CoA <=> 2-(1,2-Epoxy-1,2-dihydrophenyl)acetyl-CoA. Phenylacetyl-CoA + Oxygen + NADPH + H+ <=> 2-(1,2-Epoxy-1,2-dihydrophenyl)acetyl-CoA + H2O + NADP+ (R09838, EC 1.14.13.149). Catalysed by ring-1,2-phenylacetyl-CoA epoxidase subunit PaaA: paaA (O1G21_09015); ring-1,2-phenylacetyl-CoA epoxidase subunit PaaB: paaB (O1G21_09010); ring-1,2-phenylacetyl-CoA epoxidase subunit PaaC: paaC (O1G21_09005); ring-1,2-phenylacetyl-CoA epoxidase subunit PaaD: paaJ (O1G21_09000); ring-1,2-phenylacetyl-CoA epoxidase subunit PaaE: paaK (O1G21_08995).
  5-Carboxy-2-pentenoyl-CoA <=> (3S)-3-Hydroxyadipyl-CoA. 5-Carboxy-2-pentenoyl-CoA + H2O <=> (3S)-3-Hydroxyadipyl-CoA (R06942, EC 4.2.1.17). Catalysed by enoyl-CoA hydratase: O1G21_09260.
  Acetyl phosphate <=> Acetyl-CoA. Acetyl-CoA + Orthophosphate <=> CoA + Acetyl phosphate (R00230, EC 2.3.1.8). Catalysed by phosphate acetyltransferase: pta (O1G21_14510).
  Acetate <=> Acetyl-CoA. ATP + Acetate + CoA <=> AMP + Diphosphate + Acetyl-CoA (R00235, EC 6.2.1.1). Catalysed by acetyl-CoA synthetase: acsA (O1G21_01375), acs (O1G21_21020).
  5,10-Methylenetetrahydrofolate <=> 5-Methyltetrahydrofolate. 5-Methyltetrahydrofolate + NAD+ <=> 5,10-Methylenetetrahydrofolate + NADH + H+ (R07168, EC 1.5.1.54). Catalysed by methylenetetrahydrofolate reductase (NADH): metF (O1G21_03965), metF (O1G21_27780).
  (2S)-2-Phospholactate <=> (2S)-Lactyl-2-diphospho-5'-guanosine. (2S)-2-Phospholactate + GTP <=> (2S)-Lactyl-2-diphospho-5'-guanosine + Diphosphate (R09397, EC 2.7.7.68). Catalysed by 2-phospho-L-lactate/phosphoenolpyruvate guanylyltransferase: cofC (O1G21_14050).
  (2S)-Lactyl-2-diphospho-5'-guanosine + 7,8-Didemethyl-8-hydroxy-5-deazariboflavin <=> Coenzyme F420-0. 7,8-Didemethyl-8-hydroxy-5-deazariboflavin + (2S)-Lactyl-2-diphospho-5'-guanosine <=> Coenzyme F420-0 + GMP (R09398, EC 2.7.8.28). Catalysed by LPPG:FO 2-phospho-L-lactate transferase: cofD (O1G21_23855).
  5-Carboxymethyl-2-hydroxymuconate <=> 5-Carboxy-2-oxohept-3-enedioate (R04379, EC 5.3.3.10). Catalysed by 5-carboxymethyl-2-hydroxymuconate isomerase: O1G21_31130.
  (Z)-But-2-ene-1,2,3-tricarboxylate <=> (2S,3R)-3-Hydroxybutane-1,2,3-tricarboxylate. (2S,3R)-3-Hydroxybutane-1,2,3-tricarboxylate <=> (Z)-But-2-ene-1,2,3-tricarboxylate + H2O (R04425, EC 4.2.1.99). Catalysed by aconitate hydratase A / 2-methylisocitrate dehydratase: acnA.
  Acetaldehyde <=> Acetate. Acetaldehyde + NADP+ + H2O <=> Acetate + NADPH + H+ (R00711, EC 1.2.1.-). Catalysed by aldehyde dehydrogenase: O1G21_07815.
  Fumarate + Acetoacetate <=> 4-Fumarylacetoacetate. Acetoacetate + Fumarate <=> 4-Fumarylacetoacetate + H2O (R01364, EC 3.7.1.2). Catalysed by fumarylacetoacetase: fahA (O1G21_09230).
  (S)-Malate <=> Glyoxylate. (S)-Malate + CoA <=> Acetyl-CoA + H2O + Glyoxylate (R00472, EC 2.3.3.9). Catalysed by malate synthase: aceB (O1G21_08565).
  Pyruvate <=> Phosphoenolpyruvate. ATP + Pyruvate <=> ADP + Phosphoenolpyruvate (R00200, EC 2.7.1.40). Catalysed by pyruvate kinase: pyk (O1G21_14520), pyk (O1G21_28315).
  Phosphoenolpyruvate <=> Enolpyruvoyl-2-diphospho-5'-guanosine. Phosphoenolpyruvate + GTP <=> Enolpyruvoyl-2-diphospho-5'-guanosine + Diphosphate (R12646, EC 2.7.7.105). Catalysed by 2-phospho-L-lactate/phosphoenolpyruvate guanylyltransferase: cofC.
  Enolpyruvoyl-2-diphospho-5'-guanosine + 7,8-Didemethyl-8-hydroxy-5-deazariboflavin <=> Dehydro coenzyme F420-0. Enolpyruvoyl-2-diphospho-5'-guanosine + 7,8-Didemethyl-8-hydroxy-5-deazariboflavin <=> GMP + Dehydro coenzyme F420-0 (R12648, EC 2.7.8.28). Catalysed by LPPG:FO 2-phospho-L-lactate transferase: cofD.
  Pyruvate <=> Acetyl-CoA. Pyruvate + CoA + NAD+ <=> Acetyl-CoA + CO2 + NADH + H+ (R00209, EC 1.2.1.104). Catalysed by pyruvate dehydrogenase E1 component subunit alpha: pdhA (O1G21_01370); pyruvate dehydrogenase E1 component: aceE (O1G21_26370); dihydrolipoyl dehydrogenase: lpdA (O1G21_27445), lpdA (O1G21_35995); pyruvate dehydrogenase E2 component (dihydrolipoyllysine-residue acetyltransferase): sucB (O1G21_27440).
  Pyruvate <=> Acetyl-CoA. Acetyl-CoA + Formate <=> CoA + Pyruvate (R00212, EC 2.3.1.54). Catalysed by formate C-acetyltransferase: pflB (O1G21_10960).
  Oxaloacetate <=> Phosphoenolpyruvate. GTP + Oxaloacetate <=> GDP + Phosphoenolpyruvate + CO2 (R00431, EC 4.1.1.32). Catalysed by phosphoenolpyruvate carboxykinase (GTP): O1G21_16250.
  Oxaloacetate <=> Phosphoenolpyruvate. ITP + Oxaloacetate <=> IDP + Phosphoenolpyruvate + CO2 (R00726, EC 4.1.1.32). Catalysed by phosphoenolpyruvate carboxykinase (GTP): O1G21_16250.
  L-Glutamate <=> L-Glutamine. 2 L-Glutamate + NADP+ <=> L-Glutamine + 2-Oxoglutarate + NADPH + H+ (R00114, EC 1.4.1.13). Catalysed by glutamate synthase (NADPH) large chain: gltB.
  L-Glutamate <=> 2-Oxoglutarate. L-Glutamate + NAD+ + H2O <=> 2-Oxoglutarate + Ammonia + NADH + H+ (R00243, EC 1.4.1.2). Catalysed by glutamate dehydrogenase: O1G21_24050.
  2-Oxoglutarate <=> Succinyl-CoA. 2-Oxoglutarate + CoA + NAD+ <=> Succinyl-CoA + CO2 + NADH + H+ (R08549, EC 1.2.1.105). Catalysed by dihydrolipoyl dehydrogenase: lpdA.
  L-Glutamate <=> 4-Aminobutanoate. L-Glutamate <=> 4-Aminobutanoate + CO2 (R00261, EC 4.1.1.15). Catalysed by glutamate decarboxylase: O1G21_26195.
  4-Aminobutanoate <=> Succinate semialdehyde. 4-Aminobutanoate + 2-Oxoglutarate <=> Succinate semialdehyde + L-Glutamate (R01648, EC 2.6.1.19). Catalysed by 4-aminobutyrate aminotransferase / (S)-3-amino-2-methylpropionate transaminase / 5-aminovalerate transaminase: gabT.
  L-Glutamate <=> L-Glutamyl-tRNA(Glu). tRNA(Glu) + L-Glutamate + ATP <=> L-Glutamyl-tRNA(Glu) + Diphosphate + AMP (R05578, EC 6.1.1.17). Catalysed by glutamyl-tRNA synthetase: gltX (O1G21_14110).
  5-Aminolevulinate <=> Porphobilinogen. 2 5-Aminolevulinate <=> Porphobilinogen + 2 H2O (R00036, EC 4.2.1.24). Catalysed by porphobilinogen synthase: hemB (O1G21_22035).
  Porphobilinogen <=> Hydroxymethylbilane. 4 Porphobilinogen + H2O <=> Hydroxymethylbilane + 4 Ammonia (R00084, EC 2.5.1.61). Catalysed by hydroxymethylbilane synthase: hemC (O1G21_22025), hemC (O1G21_29875).
  Uroporphyrinogen III <=> Precorrin 2. 2 S-Adenosyl-L-methionine + Uroporphyrinogen III <=> 2 S-Adenosyl-L-homocysteine + Precorrin 2 (R03194, EC 2.1.1.107). Catalysed by uroporphyrin-III C-methyltransferase / precorrin-2 dehydrogenase / sirohydrochlorin ferrochelatase: cobA (O1G21_30975).
  Precorrin 2 <=> Sirohydrochlorin. Precorrin 2 + NAD+ <=> Sirohydrochlorin + NADH + H+ (R03947, EC 1.3.1.76). Catalysed by uroporphyrin-III C-methyltransferase / precorrin-2 dehydrogenase / sirohydrochlorin ferrochelatase: cobA.
  3-Phospho-D-glycerate <=> 3-Phosphonooxypyruvate. 3-Phospho-D-glycerate + NAD+ <=> 3-Phosphonooxypyruvate + NADH + H+ (R01513, EC 1.1.1.95). Catalysed by D-3-phosphoglycerate dehydrogenase / 2-oxoglutarate reductase: serA (O1G21_14205).
  alpha-D-Glucose 6-phosphate <=> beta-D-Fructose 6-phosphate (R02740, EC 5.3.1.9). Catalysed by glucose-6-phosphate isomerase: pgi.
  Maleylpyruvate <=> 3-Fumarylpyruvate (R03868, EC 5.2.1.4). Catalysed by maleylpyruvate isomerase: O1G21_06400, O1G21_37625.
  D-Gluconic acid <=> 6-Phospho-D-gluconate. ATP + D-Gluconic acid <=> ADP + 6-Phospho-D-gluconate (R01737, EC 2.7.1.12). Catalysed by gluconokinase: O1G21_07375.
  Urate <=> 5-Hydroxyisourate. Urate + Oxygen + H2O <=> 5-Hydroxyisourate + Hydrogen peroxide (R02106, EC 1.7.3.3). Catalysed by urate oxidase: pucL (O1G21_08545).
  5-Hydroxyisourate <=> 5-Hydroxy-2-oxo-4-ureido-2,5-dihydro-1H-imidazole-5-carboxylate. 5-Hydroxyisourate + H2O <=> 5-Hydroxy-2-oxo-4-ureido-2,5-dihydro-1H-imidazole-5-carboxylate (R06601, EC 3.5.2.17). Catalysed by 5-hydroxyisourate hydrolase: uraH (O1G21_08540).
  (S)-Allantoin <=> Allantoate. (S)-Allantoin + H2O <=> Allantoate (R02425, EC 3.5.2.5). Catalysed by allantoinase: allB (O1G21_08505).
  Allantoate <=> (S)-Ureidoglycolate + Urea. Allantoate + H2O <=> (S)-Ureidoglycolate + Urea (R02422, EC 3.5.3.4). Catalysed by allantoicase: alc (O1G21_08500).
  Urea <=> HCO3- + Ammonia. Urea + 2 H2O <=> HCO3- + 2 Ammonia (R13420, EC 3.5.1.5). Catalysed by urease subunit gamma/beta: ureA (O1G21_29430).
  1,3,7-Trimethyluric acid <=> 3,6,8-Trimethylallantoin. 1,3,7-Trimethyluric acid + Oxygen + 2 H2O <=> 3,6,8-Trimethylallantoin + CO2 + Hydrogen peroxide (R07981, EC 1.7.3.3). Catalysed by urate oxidase: pucL.
  Acrylic acid <=> Acrylamide. Acrylic acid + Ammonia <=> Acrylamide + H2O (R05551, EC 3.5.1.4). Catalysed by amidase: O1G21_12815.
  Thiosulfate <=> Sulfite. Thiosulfate + Cyanide ion <=> Sulfite + Thiocyanate (R01931, EC 2.8.1.1). Catalysed by thiosulfate/3-mercaptopyruvate sulfurtransferase: O1G21_17910.
  D-Glucose 1-phosphate <=> UDP-glucose. UTP + D-Glucose 1-phosphate <=> Diphosphate + UDP-glucose (R00289, EC 2.7.7.9). Catalysed by UTP--glucose-1-phosphate uridylyltransferase: galU (O1G21_16780).
  O-Phospho-L-serine <=> L-Serine. O-Phospho-L-serine + H2O <=> L-Serine + Orthophosphate (R00582, EC 3.1.3.3). Catalysed by phosphoserine phosphatase: serB (O1G21_11575).
  Ethanol <=> Acetaldehyde. Ethanol + NAD+ <=> Acetaldehyde + NADH + H+ (R00754, EC 1.1.1.1). Catalysed by acetaldehyde dehydrogenase / alcohol dehydrogenase: adhE.
  beta-D-Glucose <=> beta-D-Glucose 6-phosphate. ATP + beta-D-Glucose <=> ADP + beta-D-Glucose 6-phosphate (R01600, EC 2.7.1.2). Catalysed by glucokinase: O1G21_33455.
  alpha-D-Glucose <=> alpha-D-Glucose 6-phosphate. ATP + alpha-D-Glucose <=> ADP + alpha-D-Glucose 6-phosphate (R01786, EC 2.7.1.2). Catalysed by glucokinase: O1G21_33455.
  D-Glucose 1-phosphate <=> alpha-D-Glucose 6-phosphate (R00959, EC 5.4.2.2). Catalysed by phosphoglucomutase: pgm (O1G21_37290).
  Butanal <=> Butanoyl-CoA. Butanal + CoA + NAD+ <=> Butanoyl-CoA + NADH + H+ (R01172, EC 1.2.1.10). Catalysed by acetaldehyde dehydrogenase / alcohol dehydrogenase: adhE.
  Butanoyl-CoA <=> Crotonoyl-CoA. Butanoyl-CoA + NADP+ <=> Crotonoyl-CoA + NADPH + H+ (R09738, EC 1.3.1.86). Catalysed by crotonyl-CoA reductase: ccrA (O1G21_06700), ccrA (O1G21_11810).
  Benzoyl phosphate <=> Benzoate. Benzoyl phosphate + H2O <=> Benzoate + Orthophosphate (R01421, EC 3.6.1.7). Catalysed by acylphosphatase: O1G21_02770, O1G21_13940.
  L-Homoserine <=> O-Phospho-L-homoserine. ATP + L-Homoserine <=> ADP + O-Phospho-L-homoserine (R01771, EC 2.7.1.39). Catalysed by homoserine kinase: thrB (O1G21_14795).
  N-Succinyl-LL-2,6-diaminoheptanedioate <=> LL-2,6-Diaminoheptanedioate. N-Succinyl-LL-2,6-diaminoheptanedioate + H2O <=> Succinate + LL-2,6-Diaminoheptanedioate (R02734, EC 3.5.1.18). Catalysed by succinyl-diaminopimelate desuccinylase: dapE (O1G21_15865).
  LL-2,6-Diaminoheptanedioate <=> meso-2,6-Diaminoheptanedioate (R02735, EC 5.1.1.7). Catalysed by diaminopimelate epimerase: dapF (O1G21_13515).
  L-Fuculose 1-phosphate <=> (S)-Lactaldehyde + Glycerone phosphate. L-Fuculose 1-phosphate <=> Glycerone phosphate + (S)-Lactaldehyde (R02262, EC 4.1.2.17). Catalysed by L-fuculose-phosphate aldolase: O1G21_27220.
  (2E)-5-Methylhexa-2,4-dienoyl-CoA <=> 3-Hydroxy-5-methylhex-4-enoyl-CoA. (2E)-5-Methylhexa-2,4-dienoyl-CoA + H2O <=> 3-Hydroxy-5-methylhex-4-enoyl-CoA (R08093, EC 4.2.1.17). Catalysed by enoyl-CoA hydratase: O1G21_09260.
  O-Phospho-L-serine <=> 3-Phosphonooxypyruvate. O-Phospho-L-serine + 2-Oxoglutarate <=> 3-Phosphonooxypyruvate + L-Glutamate (R04173, EC 2.6.1.52). Catalysed by phosphoserine aminotransferase: serC (O1G21_17410).
  Protoanemonin <=> cis-Acetylacrylate. Protoanemonin + H2O <=> cis-Acetylacrylate (R05510, EC 3.1.1.45). Catalysed by carboxymethylenebutenolidase: O1G21_08790.
  2,3,4,5-Tetrahydrodipicolinate <=> N-Succinyl-2-L-amino-6-oxoheptanedioate. Succinyl-CoA + 2,3,4,5-Tetrahydrodipicolinate + H2O <=> CoA + N-Succinyl-2-L-amino-6-oxoheptanedioate (R04365, EC 2.3.1.117). Catalysed by 2,3,4,5-tetrahydropyridine-2,6-dicarboxylate N-succinyltransferase: dapD (O1G21_25465).
  N-Succinyl-LL-2,6-diaminoheptanedioate <=> N-Succinyl-2-L-amino-6-oxoheptanedioate. N-Succinyl-LL-2,6-diaminoheptanedioate + 2-Oxoglutarate <=> N-Succinyl-2-L-amino-6-oxoheptanedioate + L-Glutamate (R04475, EC 2.6.1.17). Catalysed by N-succinyldiaminopimelate aminotransferase: O1G21_20205.
  cis-4-Carboxymethylenebut-2-en-4-olide <=> 2-Maleylacetate. cis-4-Carboxymethylenebut-2-en-4-olide + H2O <=> 2-Maleylacetate (R03893, EC 3.1.1.45). Catalysed by carboxymethylenebutenolidase: O1G21_08790.
  trans-3-Chloro-2-propene-1-ol <=> trans-3-Chloroallyl aldehyde. trans-3-Chloro-2-propene-1-ol + NAD+ <=> trans-3-Chloroallyl aldehyde + NADH + H+ (R05233, EC 1.1.1.1). Catalysed by acetaldehyde dehydrogenase / alcohol dehydrogenase: adhE.
  cis-3-Chloro-2-propene-1-ol <=> cis-3-Chloroallyl aldehyde. cis-3-Chloro-2-propene-1-ol + NAD+ <=> cis-3-Chloroallyl aldehyde + NADH + H+ (R05234, EC 1.1.1.1). Catalysed by acetaldehyde dehydrogenase / alcohol dehydrogenase: adhE.
  cis-2-Chloro-4-carboxymethylenebut-2-en-1,4-olide <=> 2-Chloromaleylacetate. cis-2-Chloro-4-carboxymethylenebut-2-en-1,4-olide + H2O <=> 2-Chloromaleylacetate (R05511, EC 3.1.1.45). Catalysed by carboxymethylenebutenolidase: O1G21_08790.
  trans-4-Carboxymethylenebut-2-en-4-olide <=> 2-Maleylacetate. trans-4-Carboxymethylenebut-2-en-4-olide + H2O <=> 2-Maleylacetate (R06838, EC 3.1.1.45). Catalysed by carboxymethylenebutenolidase: O1G21_08790.
  2,5-Dichloro-carboxymethylenebut-2-en-4-olide <=> 2,5-Dichloro-4-oxohex-2-enedioate. 2,5-Dichloro-carboxymethylenebut-2-en-4-olide + H2O <=> 2,5-Dichloro-4-oxohex-2-enedioate (R06835, EC 3.1.1.45). Catalysed by carboxymethylenebutenolidase: O1G21_08790.
  1-Hydroxymethylnaphthalene <=> 1-Naphthaldehyde. 1-Hydroxymethylnaphthalene + NAD+ <=> 1-Naphthaldehyde + NADH + H+ (R06917, EC 1.1.1.1). Catalysed by acetaldehyde dehydrogenase / alcohol dehydrogenase: adhE.
  (2-Naphthyl)methanol <=> 2-Naphthaldehyde. (2-Naphthyl)methanol + NAD+ <=> 2-Naphthaldehyde + NADH + H+ (R06927, EC 1.1.1.1). Catalysed by acetaldehyde dehydrogenase / alcohol dehydrogenase: adhE.
  2-Phenylacetamide <=> Phenylacetic acid. 2-Phenylacetamide + H2O <=> Phenylacetic acid + Ammonia (R02540, EC 3.5.1.4). Catalysed by amidase: O1G21_12815.
  Benzamide <=> Benzoate. Benzamide + H2O <=> Benzoate + Ammonia (R05590, EC 3.5.1.4). Catalysed by amidase: O1G21_12815.
  2,4-Diamino-6-nitrotoluene <=> 2,4-Diamino-6-hydroxylaminotoluene (R08034, EC 1.12.99.6). Catalysed by hydrogenase small subunit: O1G21_03510.
  5-Fluoromuconolactone <=> 2-Maleylacetate. 5-Fluoromuconolactone + H2O <=> 2-Maleylacetate + Hydrofluoric acid (R08120, EC 3.1.1.45). Catalysed by carboxymethylenebutenolidase: O1G21_08790.
  4-Fluoromuconolactone <=> 2-Maleylacetate. 4-Fluoromuconolactone + H2O <=> 2-Maleylacetate + Hydrofluoric acid (R08121, EC 3.1.1.45). Catalysed by carboxymethylenebutenolidase: O1G21_08790.
  L-Fucono-1,5-lactone <=> L-Fuconate. L-Fucono-1,5-lactone + H2O <=> L-Fuconate (R10689, EC 3.1.1.120). Catalysed by L-fucono-1,5-lactonase: O1G21_01975.
  2,3,5-Trichlorodienelactone <=> 2,3,5-Trichloromaleylacetate. 2,3,5-Trichlorodienelactone + H2O <=> 2,3,5-Trichloromaleylacetate (R09136, EC 3.1.1.45). Catalysed by carboxymethylenebutenolidase: O1G21_08790.
  3-Chloro-2-methyldienelactone <=> 3-Chloro-2-methylmaleylacetate. 3-Chloro-2-methyldienelactone + H2O <=> 3-Chloro-2-methylmaleylacetate (R09220, EC 3.1.1.45). Catalysed by carboxymethylenebutenolidase: O1G21_08790.
  2-Chloro-5-methyl-cis-dienelactone <=> 2-Chloro-5-methylmaleylacetate. 2-Chloro-5-methyl-cis-dienelactone + H2O <=> 2-Chloro-5-methylmaleylacetate (R09222, EC 3.1.1.45). Catalysed by carboxymethylenebutenolidase: O1G21_08790.

Modules complete in this genome:
  Pentose phosphate pathway, oxidative phase, glucose-6P => ribulose-5P (M00006)
  Pentose phosphate pathway, non-oxidative phase, fructose-6P => ribose-5P (M00007)
  Assimilatory sulfate reduction, sulfate => H2S (M00176)
  Phosphate acetyltransferase-acetate kinase pathway, acetyl-CoA => acetate (M00579)
